Terpenoid backbone biosynthesis in Escherichia coli MP021017 3
Subsystem of AGORA2 Escherichia coli MP021017 3, a genome-scale metabolic model of Escherichia coli MP021017 3, version 2.01. It holds 20 reactions and 17 genes.

1. 1-deoxy-D-xylulose 5-phosphate synthase (DXPS), EC 4.1.3.37
   Glyceraldehyde 3-phosphate + proton + Pyruvate → Carbon dioxide + 1-deoxy-D-xylulose 5-phosphate  (cytosol)
   Genes: 1116059.3.611.peg
   MetaNetX MNXR55306

2. 1-deoxy-D-xylulose reductoisomerase, reversible (DXPRIr), EC 1.1.1.267
   1-deoxy-D-xylulose 5-phosphate + proton + Nicotinamide adenine dinucleotide phosphate - reduced ⇌ 2-C-methyl-D-erythritol 4-phosphate + Nicotinamide adenine dinucleotide phosphate  (cytosol)
   Genes: ECMP0210173_RS02220 or WP_001398641.1
   MetaNetX MNXR1818

3. 2-C-methyl-D-erythritol 4-phosphate cytidylyltransferase (MEPCT), EC 2.7.7.60
   2-C-methyl-D-erythritol 4-phosphate + CTP + proton → 4-(cytidine 5-diphospho)-2-C-methyl-D-erythritol + Diphosphate  (cytosol)
   Genes: WP_000246138.1 or ECMP0210173_RS16570
   MetaNetX MNXR69431

4. 4-(cytidine 5-diphospho)-2-C-methyl-D-erythritol kinase (CDPMEK), EC 2.7.1.148
   4-(cytidine 5-diphospho)-2-C-methyl-D-erythritol + ATP → 2-phospho-4-(cytidine 5-diphospho)-2-C-methyl-D-erythritol + ADP + proton  (cytosol)
   Genes: ECMP0210173_RS07475
   MetaNetX MNXR1102

5. 2-C-methyl-D-erythritol 2,4-cyclodiphosphate synthase (MECDPS), EC 4.6.1.12
   2-phospho-4-(cytidine 5-diphospho)-2-C-methyl-D-erythritol → 2-C-methyl-D-erythritol 2,4-cyclodiphosphate + CMP  (cytosol)
   Genes: WP_001219242.1 or ECMP0210173_RS16565
   MetaNetX MNXR3474

6. 2C-methyl-D-erythritol 2,4 cyclodiphosphate dehydratase (MECDPDH2), EC 1.17.7.1
   2-C-methyl-D-erythritol 2,4-cyclodiphosphate + Nicotinamide adenine dinucleotide - reduced → 1-hydroxy-2-methyl-2-(E)-butenyl 4-diphosphate + Water + Nicotinamide adenine dinucleotide  (cytosol)
   Genes: ECMP0210173_RS15025
   MetaNetX MNXR55700

7. 1-hydroxy-2-methyl-2-(E)-butenyl 4-diphosphate reductase (dmpp) (DMPPS), EC 1.17.1.2
   1-hydroxy-2-methyl-2-(E)-butenyl 4-diphosphate + proton + Nicotinamide adenine dinucleotide - reduced → Dimethylallyl diphosphate + Water + Nicotinamide adenine dinucleotide  (cytosol)
   Genes: ECMP0210173_RS01470 or WP_001166395.1
   MetaNetX MNXR68731

8. Dimethylallyl-diphosphate:aspulvinone-E dimethylallyltransferase (DMADPMAT)
   Aspulvinone E + 2 Dimethylallyl diphosphate ⇌ Aspulvinone H + 2 Diphosphate  (cytosol)
   Genes: ECMP0210173_RS23875

9. 4-hydroxy-3-methylbut-2-enyl diphosphate reductase (NADP), reversible (DMPPS2r), EC 1.17.1.2
   1-hydroxy-2-methyl-2-(E)-butenyl 4-diphosphate + proton + Nicotinamide adenine dinucleotide phosphate - reduced ⇌ Dimethylallyl diphosphate + Water + Nicotinamide adenine dinucleotide phosphate  (cytosol)
   Genes: WP_001166395.1 or ECMP0210173_RS01470
   MetaNetX MNXR71767

10. dimethylallyl-diphosphate:leachianone-G 2-dimethylallyltransferase (LCNGDMAT)
   Dimethylallyl diphosphate + Leachianone G ⇌ Diphosphate + Sophoraflavanone G  (cytosol)
   Genes: ECMP0210173_RS24535

11. dimethylallyl-diphosphate:naringenin 8-dimethylallyltransferase (NGNDMAT)
   Dimethylallyl diphosphate + Naringenin ⇌ Flavaprenin + Diphosphate  (cytosol)
   Genes: ECMP0210173_RS23305 or WP_001411965.1

12. 1-hydroxy-2-methyl-2-(E)-butenyl 4-diphosphate reductase (ipdp) (IPDPS), EC 1.17.1.2
   1-hydroxy-2-methyl-2-(E)-butenyl 4-diphosphate + proton + Nicotinamide adenine dinucleotide - reduced → Water + Isopentenyl diphosphate + Nicotinamide adenine dinucleotide  (cytosol)
   Genes: ECMP0210173_RS01470 or WP_001166395.1
   MetaNetX MNXR55660

13. geranylgeranyltranstransferase (GGTT), EC 2.5.1.81
   2-trans,6-trans,10-trans-geranylgeranyl diphosphate(3-) + Isopentenyl diphosphate → all-trans-Pentaprenyl diphosphate + Diphosphate  (cytosol)
   Genes: ECMP0210173_RS19205
   MetaNetX MNXR71442

14. trans-pentaprenyltranstransferase (PPTT), EC 2.5.1.90
   Isopentenyl diphosphate + all-trans-Pentaprenyl diphosphate → all-trans-Hexaprenyl diphosphate + Diphosphate  (cytosol)
   Genes: ECMP0210173_RS19205
   MetaNetX MNXR74519

15. trans-hexaprenyltranstransferase (HEXTT), EC 2.5.1.30
   all-trans-Hexaprenyl diphosphate + Isopentenyl diphosphate → all-trans-Heptaprenyl diphosphate + Diphosphate  (cytosol)
   Genes: ECMP0210173_RS19205
   MetaNetX MNXR69238

16. all-trans-Heptaprenyltransferase (HETT), EC 2.5.1.90
   all-trans-Heptaprenyl diphosphate + Isopentenyl diphosphate → all-trans-Octaprenyl diphosphate + Diphosphate  (cytosol)
   Genes: ECMP0210173_RS19205
   MetaNetX MNXR74518

17. prenyl transferase (PREN), EC 2.5.1.30
   Farnesyl diphosphate + 4 Isopentenyl diphosphate → all-trans-Heptaprenyl diphosphate + 4 Diphosphate  (cytosol)

18. isopentenyl-diphosphateNAD(P)+ oxidoreductase (IPDPS2), EC 1.17.1.2
   1-hydroxy-2-methyl-2-(E)-butenyl 4-diphosphate + proton + Nicotinamide adenine dinucleotide phosphate - reduced → Water + Isopentenyl diphosphate + Nicotinamide adenine dinucleotide phosphate  (cytosol)
   Genes: ECMP0210173_RS01470 or WP_001166395.1
   MetaNetX MNXR57060

19. S-prenyl-L-cysteine:oxygen oxidoreductase (PCYSOR)
   Water + O2 + Prenyl-L-cysteine → L-cysteine + Hydrogen peroxide + Prenal  (cytosol)
   Genes: WP_001690313.1

20. solanesyl-diphosphate:4-hydroxybenzoate nonaprenyltransferase (SDPNPT)
   4-hydroxybenzoate + all-trans-Nonaprenyl diphosphate; solanesyl diphosphate ⇌ Nonaprenyl-4-hydroxybenzoate + Diphosphate  (cytosol)
   Genes: ECMP0210173_RS23875